EMBL GEMs Bacteroides coprosuis DSM 18011: Histidine metabolism
Organism: Bacteroides coprosuis DSM 18011
13 reactions and 9 genes.
The model file names no subsystems; reactions are grouped by the subsystem or pathway that their identifiers have in BiGG, VMH, KEGG or MetaCyc, so a group may be only a fragment of its pathway.

- D-erythro-1-(Imidazol-4-yl)glycerol 3-phosphate => H2O + 3-(Imidazol-4-yl)-2-oxopropyl phosphate in the cytosol. Imidazoleglycerol-phosphate dehydratase (EC 4.2.1.19), encoded by WP_006744320.1.
- L-Glutamate + 3-(Imidazol-4-yl)-2-oxopropyl phosphate => 2-Oxoglutarate + L-Histidinol phosphate in the cytosol. Histidinol-phosphate transaminase (EC 2.6.1.9), encoded by WP_006744319.1.
- H2O + L-Histidinol phosphate => L-Histidinol + Phosphate in the cytosol. Histidinol-phosphatase (EC 3.1.3.15), encoded by WP_006744320.1.
- H2O + L-Histidinol + 2 NAD+ => 3 H+ + L-Histidine + 2 NADH in the cytosol. Histidinol dehydrogenase (EC 1.1.1.23), encoded by WP_006744318.1.
- L-Histidine => Ammonium + Urocanate in the cytosol. Histidase r (EC 4.3.1.3), encoded by WP_006744588.1.
- H2O + Urocanate => 4-Imidazolone-5-propanoate in the cytosol. Urocanase (EC 4.2.1.49), encoded by WP_006744584.1.
- H2O + 4-Imidazolone-5-propanoate => H+ + N-Formimidoyl-L-glutamate in the cytosol. Imidazolonepropionase (EC 3.5.2.7), encoded by WP_006744586.1.
- H2O + N-Formyl-L-glutamate => Formate + L-Glutamate + 2 H+ in the cytosol. N-Formyl-L-glutamate amidohydrolase (EC 3.5.1.68), no gene assigned.
- ATP + Alpha-D-Ribose 5-phosphate <=> AMP + H+ + 5-Phospho-alpha-D-ribose 1-diphosphate in the cytosol. Phosphoribosylpyrophosphate synthetase (EC 2.7.6.1), encoded by WP_006745339.1.
- ATP + 5-Phospho-alpha-D-ribose 1-diphosphate => Diphosphate + 1-(5-Phosphoribosyl)-ATP in the cytosol. ATP phosphoribosyltransferase (EC 2.4.2.17), encoded by WP_006744317.1.
- H2O + 1-(5-Phosphoribosyl)-ATP => H+ + Diphosphate + 1-(5-Phosphoribosyl)-AMP in the cytosol. Phosphoribosyl-ATP pyrophosphatase (EC 3.6.1.31), encoded by WP_006744318.1.
- H2O + 1-(5-Phosphoribosyl)-AMP => 1-(5-Phosphoribosyl)-5-[(5-phosphoribosylamino)methylideneamino]imidazole-4-carboxamide in the cytosol. Phosphoribosyl-AMP cyclohydrolase (EC 3.5.4.19), encoded by WP_006744318.1.
- 1-(5-Phosphoribosyl)-5-[(5-phosphoribosylamino)methylideneamino]imidazole-4-carboxamide <=> 5-[(5-phospho-1-deoxyribulos-1-ylamino)methylideneamino]-1-(5-phosphoribosyl)imidazole-4-carboxamide in the cytosol. 1-(5-phosphoribosyl)-5-[(5-phosphoribosylamino)methylideneamino)imidazole-4-carboxamide isomerase (EC 5.3.1.16), encoded by WP_006744321.1.

Genes: WP_006744317.1, WP_006744588.1, WP_006744318.1, WP_006744320.1, WP_006744319.1, WP_006744586.1, WP_006744321.1, WP_006745339.1, WP_006744584.1